# Metabolic pathways - Chryseobacterium gambrini (part 4 of 4)
KEGG pathway cgam01100
Organism: Chryseobacterium gambrini (Prokaryotes > Bacteria > Bacteroidota > Chryseobacterium)
Genes are placed on KEGG's reference pathway by orthology. The organism may not use every step.
Only part of this genome's gene assignments is listed here.

## Further reactions
  Xanthosine 5'-phosphate <=> Xanthosine. Xanthosine 5'-phosphate + H2O <=> Xanthosine + Orthophosphate (R02719, EC 3.1.3.5). Catalysed by 5'-nucleotidase: PFY09_17675; 5'/3'-nucleotidase: surE.
  Xanthosine <=> Xanthine. Xanthosine + Orthophosphate <=> Xanthine + alpha-D-Ribose 1-phosphate (R02297, EC 2.4.2.1). Catalysed by purine-nucleoside phosphorylase: deoD.
  dGTP <=> dGMP. dGTP + H2O <=> dGMP + Diphosphate (R01855, EC 3.6.1.-). Catalysed by XTP/dITP diphosphohydrolase: rdgB (PFY09_20035).
  Deoxyguanosine <=> dGMP. dGMP + H2O <=> Deoxyguanosine + Orthophosphate (R01968, EC 3.1.3.5). Catalysed by 5'-nucleotidase: PFY09_17675; 5'/3'-nucleotidase: surE.
  Deoxyguanosine <=> Guanine. Deoxyguanosine + Orthophosphate <=> Guanine + 2-Deoxy-D-ribose 1-phosphate (R01969, EC 2.4.2.1). Catalysed by purine-nucleoside phosphorylase: deoD.
  Tetrahydrofolate <=> 10-Formyltetrahydrofolate. L-Methionyl-tRNA + 10-Formyltetrahydrofolate <=> Tetrahydrofolate + N-Formylmethionyl-tRNA (R03940, EC 2.1.2.9). Catalysed by methionyl-tRNA formyltransferase: fmt (PFY09_08715).
  Tetrahydrofolate <=> 5,10-Methenyltetrahydrofolate. 5'-Phosphoribosylglycinamide + 5,10-Methenyltetrahydrofolate + H2O <=> 5'-Phosphoribosyl-N-formylglycinamide + Tetrahydrofolate (R04326, EC 2.1.2.2). Catalysed by phosphoribosylglycinamide formyltransferase 1: purN.
  Adenosine <=> Adenine. Adenosine + Orthophosphate <=> Adenine + alpha-D-Ribose 1-phosphate (R01561, EC 2.4.2.1). Catalysed by purine-nucleoside phosphorylase: deoD.
  dATP <=> dADP. dATP + Pyruvate <=> dADP + Phosphoenolpyruvate (R01138, EC 2.7.1.40). Catalysed by pyruvate kinase: pyk.
  dAMP <=> Deoxyadenosine. dAMP + H2O <=> Deoxyadenosine + Orthophosphate (R02088, EC 3.1.3.5). Catalysed by 5'-nucleotidase: PFY09_17675; 5'/3'-nucleotidase: surE.
  Deoxyadenosine <=> Adenine. Deoxyadenosine + Orthophosphate <=> Adenine + 2-Deoxy-D-ribose 1-phosphate (R02557, EC 2.4.2.1). Catalysed by purine-nucleoside phosphorylase: deoD.
  Hypoxanthine <=> Adenine. Adenine + H2O <=> Hypoxanthine + Ammonia (R01244, EC 3.5.4.2). Catalysed by adenine deaminase: ade (PFY09_05225).
  Hypoxanthine <=> Deoxyinosine. Deoxyinosine + Orthophosphate <=> Hypoxanthine + 2-Deoxy-D-ribose 1-phosphate (R02748, EC 2.4.2.1). Catalysed by purine-nucleoside phosphorylase: deoD.
  IMP <=> Hypoxanthine. IMP + Diphosphate <=> Hypoxanthine + 5-Phospho-alpha-D-ribose 1-diphosphate (R01132, EC 2.4.2.8). Catalysed by hypoxanthine phosphoribosyltransferase: hpt.
  Dimethylallyl diphosphate <=> tRNA containing 6-isopentenyladenosine. Dimethylallyl diphosphate + tRNA adenine <=> Diphosphate + tRNA containing 6-isopentenyladenosine (R01122, EC 2.5.1.75). Catalysed by tRNA dimethylallyltransferase: miaA (PFY09_08905).
  3-Methyl-2-oxobutanoic acid <=> [Dihydrolipoyllysine-residue (2-methylpropanoyl)transferase] S-(2-methylpropanoyl)dihydrolipoyllysine. 3-Methyl-2-oxobutanoic acid + Enzyme N6-(lipoyl)lysine <=> [Dihydrolipoyllysine-residue (2-methylpropanoyl)transferase] S-(2-methylpropanoyl)dihydrolipoyllysine + CO2 (R01701, EC 1.2.4.4). Catalysed by 2-oxoisovalerate dehydrogenase E1 component: PFY09_19950.
  2-Oxobutanoate <=> 2-(alpha-Hydroxypropyl)thiamine diphosphate. 2-Oxobutanoate + Thiamin diphosphate <=> 2-(alpha-Hydroxypropyl)thiamine diphosphate + CO2 (R10996, EC 1.2.4.4). Catalysed by 2-oxoisovalerate dehydrogenase E1 component: PFY09_19950.
  2-(alpha-Hydroxypropyl)thiamine diphosphate <=> Enzyme N6-(S-propyldihydrolipoyl)lysine. 2-(alpha-Hydroxypropyl)thiamine diphosphate + Enzyme N6-(lipoyl)lysine <=> Enzyme N6-(S-propyldihydrolipoyl)lysine + Thiamin diphosphate (R10997, EC 1.2.4.4). Catalysed by 2-oxoisovalerate dehydrogenase E1 component: PFY09_19950.
  (S)-3-Methyl-2-oxopentanoic acid <=> [Dihydrolipoyllysine-residue (2-methylpropanoyl)transferase] S-(2-methylbutanoyl)dihydrolipoyllysine. (S)-3-Methyl-2-oxopentanoic acid + Enzyme N6-(lipoyl)lysine <=> [Dihydrolipoyllysine-residue (2-methylpropanoyl)transferase] S-(2-methylbutanoyl)dihydrolipoyllysine + CO2 (R04225, EC 1.2.4.4). Catalysed by 2-oxoisovalerate dehydrogenase E1 component: PFY09_19950.
  alpha-D-Glucose <=> D-Fructose (R00878, EC 5.3.1.5). Catalysed by xylose isomerase: xylA (PFY09_00740).
  D-Fructose 1-phosphate <=> Glycerone phosphate. D-Fructose 1-phosphate <=> Glycerone phosphate + D-Glyceraldehyde (R02568, EC 4.1.2.13). Catalysed by fructose-bisphosphate aldolase, class II: fbaA.
  beta-D-Glucose <=> beta-D-Glucose 6-phosphate. ATP + beta-D-Glucose <=> ADP + beta-D-Glucose 6-phosphate (R01600, EC 2.7.1.2). Catalysed by glucokinase: PFY09_06430; glucokinase: PFY09_13505.
  CMP <=> Cytidine. CMP + H2O <=> Cytidine + Orthophosphate (R00511, EC 3.1.3.5). Catalysed by 5'-nucleotidase: PFY09_17675; 5'/3'-nucleotidase: surE.
  Cytidine <=> Uridine. Cytidine + H2O <=> Uridine + Ammonia (R01878, EC 3.5.4.5). Catalysed by cytidine deaminase: cdd (PFY09_06995).
  CMP <=> Cytidine. ATP + Cytidine <=> ADP + CMP (R00513, EC 2.7.1.48). Catalysed by uridine kinase: udk (PFY09_03175).
  CMP <=> Cytidine. UTP + Cytidine <=> UDP + CMP (R00516). Catalysed by uridine kinase: udk.
  CMP <=> Cytidine. GTP + Cytidine <=> GDP + CMP (R00517, EC 2.7.1.48). Catalysed by uridine kinase: udk.
  CMP <=> Cytidine. dATP + Cytidine <=> dADP + CMP (R01548). Catalysed by uridine kinase: udk.
  CMP <=> Cytidine. dGTP + Cytidine <=> dGDP + CMP (R02091). Catalysed by uridine kinase: udk.
  CMP <=> Cytidine. dCTP + Cytidine <=> dCDP + CMP (R02371). Catalysed by uridine kinase: udk.
  CMP <=> Cytidine. dUTP + Cytidine <=> dUDP + CMP (R02372). Catalysed by uridine kinase: udk.
  CDP <=> CMP. ATP + CMP <=> ADP + CDP (R00512, EC 2.7.4.25). Catalysed by CMP/dCMP kinase: cmk (PFY09_02055).
  Uroporphyrinogen I <=> Coproporphyrinogen I. Uroporphyrinogen I <=> Coproporphyrinogen I + 4 CO2 (R04972, EC 4.1.1.37). Catalysed by uroporphyrinogen decarboxylase: hemE.
  Hydroxyproline <=> L-1-Pyrroline-3-hydroxy-5-carboxylate. Hydroxyproline + NAD+ <=> L-1-Pyrroline-3-hydroxy-5-carboxylate + NADH + H+ (R03291, EC 1.5.1.2). Catalysed by pyrroline-5-carboxylate reductase: proC.
  Hydroxyproline <=> L-1-Pyrroline-3-hydroxy-5-carboxylate. Hydroxyproline + NADP+ <=> L-1-Pyrroline-3-hydroxy-5-carboxylate + NADPH + H+ (R03293, EC 1.5.1.2). Catalysed by pyrroline-5-carboxylate reductase: proC.
  alpha-D-Ribose 1-phosphate <=> D-Ribose 5-phosphate (R01057, EC 5.4.2.2). Catalysed by phosphoglucomutase: PFY09_02910.
  UMP <=> Uridine. UMP + H2O <=> Uridine + Orthophosphate (R00963, EC 3.1.3.5). Catalysed by 5'-nucleotidase: PFY09_17675; 5'/3'-nucleotidase: surE.
  UMP <=> Uracil. UMP + Diphosphate <=> Uracil + 5-Phospho-alpha-D-ribose 1-diphosphate (R00966, EC 2.4.2.9). Catalysed by uracil phosphoribosyltransferase: upp (PFY09_08520).
  UMP <=> Uridine. UTP + Uridine <=> UDP + UMP (R00967). Catalysed by uridine kinase: udk.
  UMP <=> Uridine. GTP + Uridine <=> GDP + UMP (R00968, EC 2.7.1.48). Catalysed by uridine kinase: udk.
  UMP <=> Uridine. ITP + Uridine <=> IDP + UMP (R00970). Catalysed by uridine kinase: udk.
  UMP <=> Uridine. dGTP + Uridine <=> dGDP + UMP (R01880). Catalysed by uridine kinase: udk.
  UMP <=> Uridine. dTTP + Uridine <=> dTDP + UMP (R02097). Catalysed by uridine kinase: udk.
  UMP <=> Uridine. dCTP + Uridine <=> dCDP + UMP (R02327). Catalysed by uridine kinase: udk.
  UMP <=> Uridine. dUTP + Uridine <=> dUDP + UMP (R02332). Catalysed by uridine kinase: udk.
  Thiamin diphosphate <=> Thiamin monophosphate. Thiamin diphosphate + H2O <=> Thiamin monophosphate + Orthophosphate (R00615, EC 3.6.1.-). Catalysed by ribosome biogenesis GTPase / thiamine phosphate phosphatase: rsgA.
  2-Polyprenyl-6-methoxy-1,4-benzoquinone <=> 2-Polyprenyl-3-methyl-6-methoxy-1,4-benzoquinone. 2-Polyprenyl-6-methoxy-1,4-benzoquinone + S-Adenosyl-L-methionine <=> 2-Polyprenyl-3-methyl-6-methoxy-1,4-benzoquinone + S-Adenosyl-L-homocysteine (R08774). Catalysed by demethylmenaquinone methyltransferase / 2-methoxy-6-polyprenyl-1,4-benzoquinol methylase: ubiE.
  UDP-N-acetylmuramoyl-L-alanyl-gamma-D-glutamyl-meso-2,6-diaminopimelate <=> UDP-N-acetylmuramoyl-L-alanyl-D-glutamyl-6-carboxy-L-lysyl-D-alanyl-D-alanine. ATP + UDP-N-acetylmuramoyl-L-alanyl-gamma-D-glutamyl-meso-2,6-diaminopimelate + D-Alanyl-D-alanine <=> ADP + Orthophosphate + UDP-N-acetylmuramoyl-L-alanyl-D-glutamyl-6-carboxy-L-lysyl-D-alanyl-D-alanine (R04617, EC 6.3.2.10). Catalysed by UDP-N-acetylmuramoyl-tripeptide--D-alanyl-D-alanine ligase: murF (PFY09_06295).
  UDP-N-acetylmuramoyl-L-alanyl-D-glutamyl-6-carboxy-L-lysyl-D-alanyl-D-alanine <=> Undecaprenyl-diphospho-N-acetylmuramoyl-L-alanyl-D-glutamyl-meso-2,6-diaminopimeloyl-D-alanyl-D-alanine. UDP-N-acetylmuramoyl-L-alanyl-D-glutamyl-6-carboxy-L-lysyl-D-alanyl-D-alanine + di-trans,poly-cis-Undecaprenyl phosphate <=> UMP + Undecaprenyl-diphospho-N-acetylmuramoyl-L-alanyl-D-glutamyl-meso-2,6-diaminopimeloyl-D-alanyl-D-alanine (R05630, EC 2.7.8.13). Catalysed by phospho-N-acetylmuramoyl-pentapeptide-transferase: mraY (PFY09_13380).
  Undecaprenyl-diphospho-N-acetylmuramoyl-L-alanyl-D-glutamyl-meso-2,6-diaminopimeloyl-D-alanyl-D-alanine <=> Undecaprenyl-diphospho-N-acetylmuramoyl-(N-acetylglucosamine)-L-alanyl-D-glutamyl-meso-2,6-diaminopimeloyl-D-alanyl-D-alanine. Undecaprenyl-diphospho-N-acetylmuramoyl-L-alanyl-D-glutamyl-meso-2,6-diaminopimeloyl-D-alanyl-D-alanine + UDP-N-acetyl-alpha-D-glucosamine <=> Undecaprenyl-diphospho-N-acetylmuramoyl-(N-acetylglucosamine)-L-alanyl-D-glutamyl-meso-2,6-diaminopimeloyl-D-alanyl-D-alanine + UDP (R05032, EC 2.4.1.227). Catalysed by UDP-N-acetylglucosamine--N-acetylmuramyl-(pentapeptide) pyrophosphoryl-undecaprenol N-acetylglucosamine transferase: murG (PFY09_13365).
  Cellobiose <=> D-Glucose. Cellobiose + H2O <=> 2 D-Glucose (R00306, EC 3.2.1.21). Catalysed by beta-glucosidase: bglX, PFY09_05260.
  Cellulose <=> Cellodextrin. Cellulose + H2O <=> Cellulose + Cellodextrin (R11307, EC 3.2.1.4). Catalysed by endoglucanase: PFY09_04630.
  Cellodextrin <=> Cellobiose. Cellodextrin + (n-2) H2O <=> (n-2) D-Glucose + Cellobiose (R02887, EC 3.2.1.21). Catalysed by beta-glucosidase: bglX, PFY09_05260.
  Cellodextrin <=> Cellobiose (R11308, EC 3.2.1.4). Catalysed by endoglucanase: PFY09_04630.
  beta-D-Glucoside <=> D-Glucose. beta-D-Glucoside + H2O <=> D-Glucose + ROH (R03527, EC 3.2.1.21). Catalysed by beta-glucosidase: bglX, PFY09_05260.
  L-Arabinose <=> L-Ribulose (R01761, EC 5.3.1.4). Catalysed by L-arabinose isomerase: araA (PFY09_00845).
  3-Hydroxyanthranilate <=> Cinnavalininate. 2 3-Hydroxyanthranilate + 4 Oxygen <=> Cinnavalininate + 2 Superoxide + 2 Hydrogen peroxide + 2 H+ (R02670, EC 1.11.1.21). Catalysed by catalase-peroxidase: katG.
  Nicotinate D-ribonucleotide <=> Nicotinate. Nicotinate D-ribonucleotide + Diphosphate + ADP + Orthophosphate <=> Nicotinate + 5-Phospho-alpha-D-ribose 1-diphosphate + ATP + H2O + H+ (R01724, EC 6.3.4.21). Catalysed by nicotinate phosphoribosyltransferase: pncB (PFY09_15005).
  Nicotinate <=> Nicotinamide. Nicotinamide + H2O <=> Nicotinate + Ammonia (R01268, EC 3.5.1.19). Catalysed by nicotinamidase/pyrazinamidase: pncA (PFY09_02425).
  Nicotinate D-ribonucleotide <=> Nicotinate D-ribonucleoside. Nicotinate D-ribonucleotide + H2O <=> Nicotinate D-ribonucleoside + Orthophosphate (R03346, EC 3.1.3.5). Catalysed by 5'-nucleotidase: PFY09_17675; 5'/3'-nucleotidase: surE.
  Nicotinate D-ribonucleoside <=> Nicotinate. Nicotinate D-ribonucleoside + Orthophosphate <=> Nicotinate + alpha-D-Ribose 1-phosphate + H+ (R02295, EC 2.4.2.1). Catalysed by purine-nucleoside phosphorylase: deoD.
  dGDP <=> dGTP. dGTP + Pyruvate <=> dGDP + Phosphoenolpyruvate (R01858, EC 2.7.1.40). Catalysed by pyruvate kinase: pyk.
  dGDP <=> dGMP. ATP + dGMP <=> ADP + dGDP (R02090, EC 2.7.4.8). Catalysed by guanylate kinase: gmk.
  dCDP <=> dCMP. ATP + dCMP <=> ADP + dCDP (R01665, EC 2.7.4.25). Catalysed by CMP/dCMP kinase: cmk.
  Links Enzyme N6-(lipoyl)lysine + 4-Methyl-2-oxopentanoate and [Dihydrolipoyllysine-residue (2-methylpropanoyl)transferase] S-(3-methylbutanoyl)dihydrolipoyllysine. 4-Methyl-2-oxopentanoate + Enzyme N6-(lipoyl)lysine <=> [Dihydrolipoyllysine-residue (2-methylpropanoyl)transferase] S-(3-methylbutanoyl)dihydrolipoyllysine + CO2 (R01702, EC 1.2.4.4). Catalysed by 2-oxoisovalerate dehydrogenase E1 component: PFY09_19950.
  1,4-beta-D-Mannan <=> D-Mannose. 1,4-beta-D-Mannan + (n-1) H2O <=> n D-Mannose (R01332, EC 3.2.1.78). Catalysed by mannan endo-1,4-beta-mannosidase: PFY09_04945.
  Indole <=> L-Tryptophan. L-Serine + Indole <=> L-Tryptophan + H2O (R00674, EC 4.2.1.20). Catalysed by tryptophan synthase alpha chain: trpA; tryptophan synthase beta chain: trpB.
  Pyridoxal phosphate <=> Pyridoxamine phosphate. Pyridoxamine phosphate + H2O + Oxygen <=> Pyridoxal phosphate + Ammonia + Hydrogen peroxide (R00277, EC 1.4.3.5). Catalysed by pyridoxamine 5'-phosphate oxidase: pdxH.
  D-Gluconic acid <=> D-Glucono-1,5-lactone. D-Glucono-1,5-lactone + H2O <=> D-Gluconic acid (R01519, EC 3.1.1.17). Catalysed by gluconolactonase: PFY09_20140.
  Thymidine <=> dTMP. ATP + Thymidine <=> ADP + dTMP (R01567, EC 2.7.1.21). Catalysed by thymidine kinase: PFY09_12855.
  Thymidine <=> dTMP. dTMP + H2O <=> Thymidine + Orthophosphate (R01569, EC 3.1.3.5). Catalysed by 5'-nucleotidase: PFY09_17675; 5'/3'-nucleotidase: surE.
  7,8-Diaminononanoate <=> 8-Amino-7-(carboxyamino)nonanoate. 7,8-Diaminononanoate + CO2 <=> 8-Amino-7-(carboxyamino)nonanoate (R12933, EC 6.3.3.3). Catalysed by dethiobiotin synthetase: bioD.
  3-Hydroxypimeloyl-CoA <=> 3-Oxopimeloyl-CoA. 3-Hydroxypimeloyl-CoA + NAD+ <=> 3-Oxopimeloyl-CoA + NADH + H+ (R05305, EC 1.1.1.35). Catalysed by 3-hydroxyacyl-CoA dehydrogenase: PFY09_01995.
  3-Oxopimeloyl-CoA <=> Glutaryl-CoA. 3-Oxopimeloyl-CoA + CoA <=> Glutaryl-CoA + Acetyl-CoA (R05586, EC 2.3.1.16). Catalysed by acetyl-CoA acyltransferase: PFY09_01985.
  HCO3- <=> CO2. HCO3- + H+ <=> CO2 + H2O (R10092, EC 4.2.1.1). Catalysed by carbonic anhydrase: PFY09_14595.
  Starch <=> Dextrin. Starch <=> Dextrin + Maltose (R02112, EC 3.2.1.1). Catalysed by alpha-amylase: PFY09_06900.
  Maltodextrin <=> Maltose. Maltodextrin + H2O <=> Maltose (R11262, EC 3.2.1.1). Catalysed by alpha-amylase: PFY09_06900.
  Maltose <=> D-Glucose. Amylose + n D-Glucose <=> n Maltose (R05196, EC 2.4.1.25). Catalysed by 4-alpha-glucanotransferase: PFY09_15555.
  Naringenin <=> Naringenin 7-O-beta-D-glucoside. Naringenin 7-O-beta-D-glucoside + H2O <=> Naringenin + beta-D-Glucose (R13081, EC 3.2.1.21). Catalysed by beta-glucosidase: bglX, PFY09_05260.
  (S)-4-Hydroxymandelonitrile <=> Dhurrin. Dhurrin + H2O <=> (S)-4-Hydroxymandelonitrile + beta-D-Glucose (R10035, EC 3.2.1.21). Catalysed by beta-glucosidase: bglX, PFY09_05260.
  N-Acylsphingosine <=> Glucosylceramide. Glucosylceramide + H2O <=> D-Glucose + N-Acylsphingosine (R01498, EC 3.2.1.45). Catalysed by glucosylceramidase: PFY09_01630.
  Propanoate <=> Propanoyl-CoA. ATP + Propanoate + CoA <=> AMP + Diphosphate + Propanoyl-CoA (R00925, EC 6.2.1.1). Catalysed by acetyl-CoA synthetase: acs.
  D-Tagatose 6-phosphate <=> D-Tagatose 1,6-bisphosphate. D-Tagatose 6-phosphate + ATP <=> D-Tagatose 1,6-bisphosphate + ADP (R03236, EC 2.7.1.11). Catalysed by 6-phosphofructokinase 1: pfkA.
  D-Tagatose 6-phosphate <=> D-Tagatose 1,6-bisphosphate. CTP + D-Tagatose 6-phosphate <=> CDP + D-Tagatose 1,6-bisphosphate (R03237, EC 2.7.1.11). Catalysed by 6-phosphofructokinase 1: pfkA.
  D-Tagatose 6-phosphate <=> D-Tagatose 1,6-bisphosphate. UTP + D-Tagatose 6-phosphate <=> UDP + D-Tagatose 1,6-bisphosphate (R03238, EC 2.7.1.11). Catalysed by 6-phosphofructokinase 1: pfkA.
  D-Tagatose 6-phosphate <=> D-Tagatose 1,6-bisphosphate. ITP + D-Tagatose 6-phosphate <=> IDP + D-Tagatose 1,6-bisphosphate (R03239, EC 2.7.1.11). Catalysed by 6-phosphofructokinase 1: pfkA.
  3,4-Dihydroxymandelaldehyde <=> 3,4-Dihydroxyphenylethyleneglycol. 3,4-Dihydroxyphenylethyleneglycol + NAD+ <=> 3,4-Dihydroxymandelaldehyde + NADH + H+ (R04880, EC 1.1.1.1). Catalysed by alcohol dehydrogenase, propanol-preferring: adhP.
  L-Glutamate 5-semialdehyde <=> L-Glutamate. L-Glutamate 5-semialdehyde + NAD+ + H2O <=> L-Glutamate + NADH + H+ (R00245, EC 1.2.1.88). Catalysed by 1-pyrroline-5-carboxylate dehydrogenase: pruA.
  D-Galactose <=> D-Tagatose (R13545, EC 5.3.1.4). Catalysed by L-arabinose isomerase: araA.
  UDP-L-arabinose <=> UDP-L-arabinofuranose (R09009, EC 5.4.99.9). Catalysed by UDP-galactopyranose mutase: glf.
  Arabinan <=> L-Arabinose. Arabinan + H2O <=> Arabinan + L-Arabinose (R01762, EC 3.2.1.55). Catalysed by arabinoxylan arabinofuranohydrolase: PFY09_00805.
  sn-Glycerol 3-phosphate <=> Glycerol. ATP + Glycerol <=> ADP + sn-Glycerol 3-phosphate (R00847, EC 2.7.1.30). Catalysed by glycerol kinase: glpK (PFY09_15070).
  Pectate <=> 4-(4-Deoxy-alpha-D-gluc-4-enuronosyl)-D-galacturonate. Pectate <=> 4-(4-Deoxy-alpha-D-gluc-4-enuronosyl)-D-galacturonate + Pectate (R02361, EC 4.2.2.2). Catalysed by pectate lyase: PFY09_17080.
  5-Dehydro-4-deoxy-D-glucuronate <=> (4S)-4,6-Dihydroxy-2,5-dioxohexanoate (R04383, EC 5.3.1.17). Catalysed by 4-deoxy-L-threo-5-hexosulose-uronate ketol-isomerase: kduI (PFY09_17155).
  CDP-diacylglycerol <=> Phosphatidylglycerophosphate. CDP-diacylglycerol + sn-Glycerol 3-phosphate <=> CMP + Phosphatidylglycerophosphate (R01801, EC 2.7.8.5). Catalysed by CDP-diacylglycerol---glycerol-3-phosphate 3-phosphatidyltransferase: PFY09_08065.
  D-Glucose 6-phosphate <=> D-Glucose. ATP + D-Glucose <=> ADP + D-Glucose 6-phosphate (R00299, EC 2.7.1.2). Catalysed by glucokinase: PFY09_06430; glucokinase: PFY09_13505.
  D-Glucose 6-phosphate <=> D-Fructose 6-phosphate (R00771, EC 5.3.1.9). Catalysed by glucose-6-phosphate isomerase: pgi.
  Glutathione <=> Cys-Gly. Glutathione + H2O <=> Cys-Gly + L-Glutamate (R00494, EC 3.4.19.13). Catalysed by gamma-glutamyltranspeptidase / glutathione hydrolase: ggt (PFY09_20625).
  Cys-Gly <=> Glycine + L-Cysteine. Cys-Gly + H2O <=> L-Cysteine + Glycine (R00899, EC 3.4.11.1, 3.4.11.2). Catalysed by leucyl aminopeptidase: PFY09_03390; aminopeptidase N: PFY09_06865.
  Glutathione <=> (5-L-Glutamyl)-L-amino acid. Glutathione + L-Amino acid <=> Cys-Gly + (5-L-Glutamyl)-L-amino acid (R01262, EC 2.3.2.2). Catalysed by gamma-glutamyltranspeptidase / glutathione hydrolase: ggt.
  R-S-Glutathione <=> R-S-Cysteinylglycine. R-S-Glutathione + H2O <=> R-S-Cysteinylglycine + L-Glutamate (R03916, EC 2.3.2.2). Catalysed by gamma-glutamyltranspeptidase / glutathione hydrolase: ggt.
  R-S-Cysteinylglycine <=> S-Substituted L-cysteine. R-S-Cysteinylglycine + H2O <=> S-Substituted L-cysteine + Glycine (R04951, EC 3.4.11.1, 3.4.11.2). Catalysed by leucyl aminopeptidase: PFY09_03390; aminopeptidase N: PFY09_06865.
  L-Asparagine <=> L-Aspartate. ATP + L-Aspartate + L-Glutamine + H2O <=> AMP + Diphosphate + L-Asparagine + L-Glutamate (R00578, EC 6.3.5.4). Catalysed by asparagine synthase (glutamine-hydrolysing): asnB (PFY09_14670), asnB (PFY09_18095).
  ITP <=> IMP. ITP + H2O <=> IMP + Diphosphate (R00720, EC 3.6.1.66). Catalysed by XTP/dITP diphosphohydrolase: rdgB.
  Ethanol <=> Acetaldehyde. Ethanol + NADP+ <=> Acetaldehyde + NADPH + H+ (R00746, EC 1.1.1.2). Catalysed by alcohol dehydrogenase (NADP+): PFY09_05995.
  Ethanol <=> Acetaldehyde. Ethanol + NAD+ <=> Acetaldehyde + NADH + H+ (R00754, EC 1.1.1.1). Catalysed by alcohol dehydrogenase, propanol-preferring: adhP.
  D-Xylose <=> D-Xylulose (R01432, EC 5.3.1.5). Catalysed by xylose isomerase: xylA.
  Deoxycytidine <=> dCMP. dCMP + H2O <=> Deoxycytidine + Orthophosphate (R01664, EC 3.1.3.5). Catalysed by 5'-nucleotidase: PFY09_17675; 5'/3'-nucleotidase: surE.
  Pyridoxal <=> Pyridoxamine. Pyridoxamine + H2O + Oxygen <=> Pyridoxal + Ammonia + Hydrogen peroxide (R01710, EC 1.4.3.5). Catalysed by pyridoxamine 5'-phosphate oxidase: pdxH.
  Pyridoxal <=> Pyridoxine. Pyridoxine + Oxygen <=> Pyridoxal + Hydrogen peroxide (R01711, EC 1.4.3.5). Catalysed by pyridoxamine 5'-phosphate oxidase: pdxH.
  Nicotinamide-beta-riboside <=> Nicotinamide. Nicotinamide-beta-riboside + Orthophosphate <=> Nicotinamide + alpha-D-Ribose 1-phosphate (R02294, EC 2.4.2.1). Catalysed by purine-nucleoside phosphorylase: deoD.
  Nicotinamide-beta-riboside <=> Nicotinamide D-ribonucleotide. Nicotinamide D-ribonucleotide + H2O <=> Nicotinamide-beta-riboside + Orthophosphate (R02323, EC 3.1.3.5). Catalysed by 5'-nucleotidase: PFY09_17675; 5'/3'-nucleotidase: surE.
  Nicotinamide D-ribonucleotide <=> NAD+. ATP + Nicotinamide D-ribonucleotide <=> Diphosphate + NAD+ (R00137, EC 2.7.7.1, 2.7.7.18). Catalysed by nicotinate-nucleotide adenylyltransferase: nadD; HTH-type transcriptional regulator, transcriptional repressor of NAD biosynthesis genes: PFY09_13065.
  Nicotinamide-beta-riboside <=> Nicotinamide D-ribonucleotide. ATP + Nicotinamide-beta-riboside <=> ADP + Nicotinamide D-ribonucleotide (R02324, EC 2.7.1.22). Catalysed by HTH-type transcriptional regulator, transcriptional repressor of NAD biosynthesis genes: PFY09_13065.
  Deoxycytidine <=> Deoxyuridine. Deoxycytidine + H2O <=> Deoxyuridine + Ammonia (R02485, EC 3.5.4.5). Catalysed by cytidine deaminase: cdd.
  Deoxyuridine <=> dUMP. ATP + Deoxyuridine <=> ADP + dUMP (R02099, EC 2.7.1.21). Catalysed by thymidine kinase: PFY09_12855.
  Deoxyuridine <=> dUMP. dUMP + H2O <=> Deoxyuridine + Orthophosphate (R02102, EC 3.1.3.5). Catalysed by 5'-nucleotidase: PFY09_17675; 5'/3'-nucleotidase: surE.
  Deoxyuridine <=> Uracil. Deoxyuridine + Orthophosphate <=> Uracil + 2-Deoxy-D-ribose 1-phosphate (R02484, EC 2.4.2.1). Catalysed by purine-nucleoside phosphorylase: deoD.
  beta-D-Fructose 6-phosphate <=> alpha-D-Glucose 6-phosphate. alpha-D-Glucose 6-phosphate <=> beta-D-Fructose 6-phosphate (R02740, EC 5.3.1.9). Catalysed by glucose-6-phosphate isomerase: pgi.
  2-Deoxy-D-ribose 5-phosphate <=> D-Glyceraldehyde 3-phosphate. 2-Deoxy-D-ribose 5-phosphate <=> D-Glyceraldehyde 3-phosphate + Acetaldehyde (R01066, EC 4.1.2.4). Catalysed by deoxyribose-phosphate aldolase: deoC (PFY09_09050).
  3-Oxoacyl-[acyl-carrier protein] <=> (3R)-3-Hydroxyacyl-[acyl-carrier protein]. (3R)-3-Hydroxyacyl-[acyl-carrier protein] + NADP+ <=> 3-Oxoacyl-[acyl-carrier protein] + NADPH + H+ (R02767, EC 1.1.1.100). Catalysed by 3-oxoacyl-[acyl-carrier protein] reductase: fabG.
  UDP-N-acetylmuramoyl-L-alanine <=> UDP-N-acetylmuramoyl-L-alanyl-D-glutamate. ATP + UDP-N-acetylmuramoyl-L-alanine + D-Glutamate <=> ADP + Orthophosphate + UDP-N-acetylmuramoyl-L-alanyl-D-glutamate (R02783, EC 6.3.2.9). Catalysed by UDP-N-acetylmuramoylalanine--D-glutamate ligase: murD (PFY09_13375).
  UDP-N-acetylmuramoyl-L-alanyl-gamma-D-glutamyl-L-lysine <=> UDPMurNAc(oyl-L-Ala-D-gamma-Glu-L-Lys-D-Ala-D-Ala). ATP + UDP-N-acetylmuramoyl-L-alanyl-gamma-D-glutamyl-L-lysine + D-Alanyl-D-alanine <=> ADP + Orthophosphate + UDPMurNAc(oyl-L-Ala-D-gamma-Glu-L-Lys-D-Ala-D-Ala) (R04573, EC 6.3.2.10). Catalysed by UDP-N-acetylmuramoyl-tripeptide--D-alanyl-D-alanine ligase: murF.
  UDPMurNAc(oyl-L-Ala-D-gamma-Glu-L-Lys-D-Ala-D-Ala) <=> MurAc(oyl-L-Ala-D-gamma-Glu-L-Lys-D-Ala-D-Ala)-diphospho-undecaprenol. UDPMurNAc(oyl-L-Ala-D-gamma-Glu-L-Lys-D-Ala-D-Ala) + di-trans,poly-cis-Undecaprenyl phosphate <=> UMP + MurAc(oyl-L-Ala-D-gamma-Glu-L-Lys-D-Ala-D-Ala)-diphospho-undecaprenol (R05629, EC 2.7.8.13). Catalysed by phospho-N-acetylmuramoyl-pentapeptide-transferase: mraY.
  MurAc(oyl-L-Ala-D-gamma-Glu-L-Lys-D-Ala-D-Ala)-diphospho-undecaprenol <=> Undecaprenyl-diphospho-N-acetylmuramoyl-(N-acetylglucosamine)-L-alanyl-gamma-D-glutamyl-L-lysyl-D-alanyl-D-alanine. MurAc(oyl-L-Ala-D-gamma-Glu-L-Lys-D-Ala-D-Ala)-diphospho-undecaprenol + UDP-N-acetyl-alpha-D-glucosamine <=> Undecaprenyl-diphospho-N-acetylmuramoyl-(N-acetylglucosamine)-L-alanyl-gamma-D-glutamyl-L-lysyl-D-alanyl-D-alanine + UDP (R05662, EC 2.4.1.227). Catalysed by UDP-N-acetylglucosamine--N-acetylmuramyl-(pentapeptide) pyrophosphoryl-undecaprenol N-acetylglucosamine transferase: murG.
  XTP <=> Xanthosine 5'-phosphate. XTP + H2O <=> Xanthosine 5'-phosphate + Diphosphate (R02720, EC 3.6.1.66). Catalysed by XTP/dITP diphosphohydrolase: rdgB.
  UDP-N-acetylmuramoyl-L-alanine <=> UDP-N-acetylmuramate. ATP + UDP-N-acetylmuramate + L-Alanine <=> ADP + Orthophosphate + UDP-N-acetylmuramoyl-L-alanine (R03193, EC 6.3.2.8). Catalysed by UDP-N-acetylmuramate--alanine ligase: murC (PFY09_13355).
  2-Carboxy-2,5-dihydro-5-oxofuran-2-acetate <=> 2-Oxo-2,3-dihydrofuran-5-acetate. 2-Carboxy-2,5-dihydro-5-oxofuran-2-acetate <=> 2-Oxo-2,3-dihydrofuran-5-acetate + CO2 (R03470, EC 4.1.1.44). Catalysed by 4-carboxymuconolactone decarboxylase: PFY09_06005.
  3'-AMP <=> Adenosine. 3'-AMP + H2O <=> Adenosine + Orthophosphate (R01562, EC 3.1.3.6). Catalysed by 5'/3'-nucleotidase: surE.
  3'-UMP <=> Uridine. 3'-UMP + H2O <=> Uridine + Orthophosphate (R01877, EC 3.1.3.6). Catalysed by 5'/3'-nucleotidase: surE.
  Carbamate <=> Carbamoyl phosphate. ATP + Carbamate <=> ADP + Carbamoyl phosphate (R01395, EC 6.3.5.5). Catalysed by carbamoyl-phosphate synthase large subunit: carB; carbamoyl-phosphate synthase small subunit: PFY09_00595.
  D-Allose 6-phosphate <=> D-Allulose 6-phosphate (R09030, EC 5.3.1.6). Catalysed by ribose 5-phosphate isomerase B: rpiB.
  Glutaminyl-tRNA <=> L-Glutamine. ATP + L-Glutamine + tRNA(Gln) <=> AMP + Diphosphate + Glutaminyl-tRNA (R03652, EC 6.1.1.18). Catalysed by glutaminyl-tRNA synthetase: PFY09_19395.
  3'-CMP <=> Cytidine. 3'-CMP + H2O <=> Cytidine + Orthophosphate (R02370, EC 3.1.3.6). Catalysed by 5'/3'-nucleotidase: surE.
  Selenohomocysteine <=> L-Selenomethionine. Selenohomocysteine + 5-Methyltetrahydropteroyltri-L-glutamate <=> L-Selenomethionine + Tetrahydropteroyltri-L-glutamate (R09365, EC 2.1.1.13). Catalysed by 5-methyltetrahydrofolate--homocysteine methyltransferase: metH.
  L-Selenomethionine <=> Selenomethionyl-tRNA(Met). ATP + L-Selenomethionine + tRNA(Met) <=> AMP + Diphosphate + Selenomethionyl-tRNA(Met) (R04773, EC 6.1.1.10). Catalysed by methionyl-tRNA synthetase: metG (PFY09_00070).
  Guanosine 3'-phosphate <=> Guanosine. Guanosine 3'-phosphate + H2O <=> Guanosine + Orthophosphate (R02148, EC 3.1.3.6). Catalysed by 5'/3'-nucleotidase: surE.
  trans-3-Chloroallyl aldehyde <=> trans-3-Chloro-2-propene-1-ol. trans-3-Chloro-2-propene-1-ol + NAD+ <=> trans-3-Chloroallyl aldehyde + NADH + H+ (R05233, EC 1.1.1.1). Catalysed by alcohol dehydrogenase, propanol-preferring: adhP.
  cis-3-Chloroallyl aldehyde <=> cis-3-Chloro-2-propene-1-ol. cis-3-Chloro-2-propene-1-ol + NAD+ <=> cis-3-Chloroallyl aldehyde + NADH + H+ (R05234, EC 1.1.1.1). Catalysed by alcohol dehydrogenase, propanol-preferring: adhP.
  Linamarin <=> Acetone cyanohydrin. Linamarin + H2O <=> Acetone cyanohydrin + beta-D-Glucose (R10040, EC 3.2.1.21). Catalysed by beta-glucosidase: bglX, PFY09_05260.
  (S)-2-Aminobutanoate <=> 2-Oxobutanoate. (S)-2-Aminobutanoate + 2-Oxoglutarate <=> 2-Oxobutanoate + L-Glutamate (R10991, EC 2.6.1.42). Catalysed by branched-chain amino acid aminotransferase: PFY09_00120, PFY09_01410.
  H. pylori KDO2-lipid IVA <=> Stearoyl-KDO2-lipid IVA. Octadecanoyl-[acyl-carrier protein] + H. pylori KDO2-lipid IVA <=> Stearoyl-KDO2-lipid IVA + Acyl-carrier protein (R12193, EC 2.3.1.-). Catalysed by Kdo2-lipid IVA lauroyltransferase/acyltransferase: PFY09_03325.
  Daidzin <=> Daidzein. Daidzin + H2O <=> Daidzein + beta-D-Glucose (R13051, EC 3.2.1.21). Catalysed by beta-glucosidase: bglX, PFY09_05260.
  Acyl-[acyl-carrier protein] + Malonyl-[acyl-carrier protein] <=> 3-Oxoacyl-[acyl-carrier protein] + CO2 + Acyl-carrier protein (R02768, EC 2.3.1.41). Catalysed by 3-oxoacyl-[acyl-carrier-protein] synthase I: PFY09_11355.

## Other genes on the map
  atpB (PFY09_03220): F-type H+-transporting ATPase subunit a [K02108]
  atpE (PFY09_03215): F-type H+-transporting ATPase subunit c [K02110]
  atpA (PFY09_03200): F-type H+/Na+-transporting ATPase subunit alpha [K02111; EC 7.1.2.2, 7.2.2.1]
  atpD (PFY09_02850): F-type H+/Na+-transporting ATPase subunit beta [K02112; EC 7.1.2.2, 7.2.2.1]
  atpH (PFY09_03205): F-type H+-transporting ATPase subunit delta [K02113]
  PFY09_02845: F0F1 ATP synthase subunit epsilon [K02114]
  atpG (PFY09_03195): F-type H+-transporting ATPase subunit gamma [K02115]
  mtgA (PFY09_00985): peptidoglycan glycosyltransferase [K03814; EC 2.4.99.28]
  PFY09_12030: transglycosylase domain-containing protein [K05366; EC 2.4.99.28, 3.4.16.4]
  PFY09_13960: penicillin-binding transpeptidase domain-containing protein [K05515; EC 3.4.16.4]
  dacB (PFY09_03670): serine-type D-Ala-D-Ala carboxypeptidase/endopeptidase (penicillin-binding protein 4) [K07259; EC 3.4.16.4, 3.4.21.-]
  dacB (PFY09_20275): serine-type D-Ala-D-Ala carboxypeptidase/endopeptidase (penicillin-binding protein 4) [K07259; EC 3.4.16.4, 3.4.21.-]
  ccoN (PFY09_09320): cytochrome c oxidase cbb3-type subunit I/II [K15862; EC 7.1.1.9]
  ccoN (PFY09_11635): cytochrome c oxidase cbb3-type subunit I/II [K15862; EC 7.1.1.9]

## Modules complete in this genome
  Valine/isoleucine biosynthesis, pyruvate => valine / 2-oxobutanoate => isoleucine (M00019)
  Tryptophan biosynthesis, chorismate => tryptophan (M00023)
  Histidine biosynthesis, PRPP => histidine (M00026)
  De novo purine biosynthesis, PRPP + glutamine => IMP (M00048)
  Adenine ribonucleotide biosynthesis, IMP => ADP,ATP (M00049)
  beta-Oxidation, acyl-CoA synthesis (M00086)
  CMP-KDO biosynthesis, ribulose-5P => CMP-KDO (M00063)
  Histidine degradation, histidine => N-formiminoglutamate => glutamate (M00045)
  Citrate cycle, first carbon oxidation, oxaloacetate => 2-oxoglutarate (M00010)
  Citrate cycle, second carbon oxidation, 2-oxoglutarate => oxaloacetate (M00011)
  Glyoxylate cycle (M00012)
  Glycolysis, core module involving three-carbon compounds (M00002)
  Gluconeogenesis, oxaloacetate => fructose-6P (M00003)
  Pentose phosphate pathway, oxidative phase, glucose-6P => ribulose-5P (M00006)
  Glycolysis (Embden-Meyerhof pathway), glucose => pyruvate (M00001)
  NAD biosynthesis, aspartate => quinolinate => NAD (M00115)
  Pentose phosphate pathway, non-oxidative phase, fructose-6P => ribose-5P (M00007)
  Threonine biosynthesis, aspartate => homoserine => threonine (M00018)
  Coenzyme A biosynthesis, pantothenate => CoA (M00120)
  Biotin biosynthesis, pimeloyl-ACP/CoA => biotin (M00123)
  Lycopene biosynthesis, geranylgeranyl-PP => lycopene (M00097)
  Glycine cleavage system (M00621)
  Galactose degradation, Leloir pathway, galactose => alpha-D-glucose-1P (M00632)
  UDP-Gal biosynthesis, Gal => UDP-Gal (M00554)
  Isoleucine biosynthesis, threonine => 2-oxobutanoate => isoleucine (M00570)
  F-type ATPase, prokaryotes and chloroplasts (M00157)
  Leucine biosynthesis, 2-oxoisovalerate => 2-oxoisocaproate (M00432)
  Fatty acid biosynthesis, elongation (M00083)
  Phosphatidylethanolamine (PE) biosynthesis, PA => PS => PE (M00093)
  dTDP-L-Rha biosynthesis, Glc-1P => dTDP-L-Rha (M00793)
  Glycogen biosynthesis, glucose-1P => glycogen/starch (M00854)
  Lipoic acid biosynthesis, plants and bacteria, octanoyl-ACP => dihydrolipoyl-E2/H (M00881)
  UDP-L-FucNAc biosynthesis, UDP-GlcNAc => UDP-L-FucNAc (M00923)
  Proline metabolism (M00972)
  UDP-GlcA/GalA biosynthesis, UDP-Glc => UDP-GlcA => UDP-GalA (M00999)
  UDP-Galf biosynthesis, UDP-Glc => UDP-Galf (M01004)
  GDP-Man biosynthesis, Fru-6P => GDP-Man (M01000)

## Related pathways
  Glycolysis / Gluconeogenesis; Citrate cycle (TCA cycle); Pentose phosphate pathway; Pentose and glucuronate interconversions; Fructose and mannose metabolism; Galactose metabolism; Ascorbate and aldarate metabolism; Fatty acid biosynthesis; Fatty acid degradation; Ubiquinone and other terpenoid-quinone biosynthesis; Oxidative phosphorylation; Arginine biosynthesis; Purine metabolism; Pyrimidine metabolism; Alanine, aspartate and glutamate metabolism; Glycine, serine and threonine metabolism; Monobactam biosynthesis; Cysteine and methionine metabolism; Valine, leucine and isoleucine degradation; Valine, leucine and isoleucine biosynthesis; Lysine biosynthesis; Lysine degradation; Arginine and proline metabolism; Histidine metabolism; Tyrosine metabolism; Phenylalanine metabolism; Benzoate degradation; Tryptophan metabolism; Phenylalanine, tyrosine and tryptophan biosynthesis; Novobiocin biosynthesis; beta-Alanine metabolism; Taurine and hypotaurine metabolism; Selenocompound metabolism; Cyanoamino acid metabolism; D-Amino acid metabolism; Glutathione metabolism; Starch and sucrose metabolism; Other glycan degradation; Amino sugar and nucleotide sugar metabolism; Streptomycin biosynthesis; Polyketide sugar unit biosynthesis; Acarbose and validamycin biosynthesis; Lipopolysaccharide biosynthesis; O-Antigen nucleotide sugar biosynthesis; O-Antigen repeat unit biosynthesis; Exopolysaccharide biosynthesis; Peptidoglycan biosynthesis; Teichoic acid biosynthesis; Glycerolipid metabolism; Glycerophospholipid metabolism; alpha-Linolenic acid metabolism; Sphingolipid metabolism; Pyruvate metabolism; Chloroalkane and chloroalkene degradation; Naphthalene degradation; Glyoxylate and dicarboxylate metabolism; Propanoate metabolism; Styrene degradation; Butanoate metabolism; C5-Branched dibasic acid metabolism; One carbon pool by folate; Methane metabolism; Carbon fixation by Calvin cycle; Other carbon fixation pathways; Thiamine metabolism; Riboflavin metabolism; Vitamin B6 metabolism; Nicotinate and nicotinamide metabolism; Pantothenate and CoA biosynthesis; Biotin metabolism; Lipoic acid metabolism; Folate biosynthesis; Porphyrin metabolism; Terpenoid backbone biosynthesis; Carotenoid biosynthesis; Pinene, camphor and geraniol degradation; Nitrogen metabolism; Sulfur metabolism; Degradation of flavonoids; Biosynthesis of various plant secondary metabolites; Biosynthesis of unsaturated fatty acids
